Cardiolipin Biosynthesis CL(14:0/19:0/21:0/i-24:0) (SMP0201514, PW203207)

Organism: Homo sapiens
Category: Metabolic

Description
Cardiolipin (CL) is an important component of the inner mitochondrial membrane where it constitutes about 20% of the total lipid composition. It is essential for the optimal function of numerous enzymes that are involved in mitochondrial energy metabolism (Wikipedia). Cardiolipin biosynthesis occurs mainly in the mitochondria, but there also exists an alternative synthesis route for CDP-diacylglycerol that takes place in the endoplasmic reticulum. This second route may supplement this pathway. All membrane-localized enzymes are coloured dark green in the image. First, dihydroxyacetone phosphate (or glycerone phosphate) from glycolysis is used by the cytosolic enzyme glycerol-3-phosphate dehydrogenase [NAD(+)] to synthesize sn-glycerol 3-phosphate. Second, the mitochondrial outer membrane enzyme glycerol-3-phosphate acyltransferase esterifies an acyl-group to the sn-1 position of sn-glycerol 3-phosphate to form 1-acyl-sn-glycerol 3-phosphate (lysophosphatidic acid or LPA). Third, the enzyme 1-acyl-sn-glycerol-3-phosphate acyltransferase converts LPA into phosphatidic acid (PA or 1,2-diacyl-sn-glycerol 3-phosphate) by esterifying an acyl-group to the sn-2 position of the glycerol backbone. PA is then transferred to the inner mitochondrial membrane to continue cardiolipin synthesis. Fourth, magnesium-dependent phosphatidate cytidylyltransferase catalyzes the conversion of PA into CDP-diacylglycerol. Fifth, CDP-diacylglycerol--glycerol-3-phosphate 3-phosphatidyltransferase synthesizes phosphatidylglycerophosphate (PGP). Sixth, phosphatidylglycerophosphatase and protein-tyrosine phosphatase dephosphorylates PGP to form phosphatidylglycerol (PG). Last, cardiolipin synthase catalyzes the synthesis of cardiolipin by transferring a phosphatidyl group from a second CDP-diacylglycerol to PG. It requires a divalent metal cation cofactor.

References
PMID 16678169, PMID 21173190, PMID 22409430, PMID 16460752, PMID 24549054, PMID 7772607, PMID 14702039, PMID 17974005